One subsystem of GCA_000828055.2 (dienerlab/2026_strain_course), a genome-scale metabolic model of an organism or community that the file does not name: 11 reactions and 1 gene.

reaction | equation | compartment | EC | gene rule | PMID
2-Chloro-2,5-dihydro-5-oxofuran-2-acetate lyase (decyclizing) | 2-Chloro-5-oxo-2,5-dihydrofuran-2-acetate ⇌ H+ + 3-Chloro-cis,cis-muconate | cytosol | 5.5.1.7 | CP010523_2_2346 | -
rxn06910 | 3-Chloro-cis,cis-muconate ⇌ 4-Carboxymethylenebut-2-en-4-olide + Cl- | cytosol | 5.5.1.7 | CP010523_2_2346 | -
rxn03693 | Cl- + trans-2-Chlorodienelactone ⇌ 2,5-Dichloro-cis,cis-muconate | cytosol | 5.5.1.7 | CP010523_2_2346 | -
2-chloro-2,5-dihydro-5-oxofuran-2-acetate lyase | 2,3,5-Trichloro-cis,cis-muconate ⇌ Cl- + 2,5-Dichloro-carboxymethylenebut-2-en-4-olide | cytosol | 5.5.1.7 | CP010523_2_2346 | -
2-chloro-2,5-dihydro-5-oxofuran-2-acetate lyase (decyclizing) | 2-Chloro-cis,cis-muconate ⇌ Cl- + trans-4-Carboxymethylenebut-2-en-4-olide | cytosol | 5.5.1.7 | CP010523_2_2346 | -
2,3,5-trichlorodienelactone lyase (decyclizing) | Tetrachloro-cis,cis-muconate ⇌ Cl- + 2,3,5-Trichlorodienelactone | cytosol | 5.5.1.7 | CP010523_2_2346 | -
chloromuconate cycloisomerase | 3,5-Dichloro-2-methylmuconolactone ⇌ H+ + Cl- + 3-Chloro-2-methyldienelactone | cytosol | 5.5.1.7 | CP010523_2_2346 | -
chloromuconate cycloisomerase | 3,5-Dichloro-2-methylmuconate ⇌ Cl- + 2-Chloro-5-methyl-cis-dienelactone | cytosol | 5.5.1.7 | CP010523_2_2346 | -
4-Methylmuconolactone lyase (decyclizing) | 4-Methylmuconolactone ⇌ H+ + 3-Methyl-cis,cis-muconate | cytosol | 5.5.1.1 | CP010523_2_2346 | -
5-fluoromuconolactone lyase (decyclizing) | H+ + 2-Fluoro-cis,cis-muconate → 5-Fluoromuconolactone | cytosol | 5.5.1.7 | CP010523_2_2346 | -
chloromuconate chloromuconate | H+ + 3,5-Dichloro-2-methylmuconate ⇌ 3,5-Dichloro-2-methylmuconolactone | cytosol | 5.5.1.7 | CP010523_2_2346 | -

Subsystem: 2,5-dichlorotoluene degradation